Cardiolipin Biosynthesis CL(18:1(9Z)/20:3(11Z,14Z,17Z)/22:6(4Z,7Z,10Z,13Z,16Z,19Z)/18:2(9Z,12Z)) (PW298590)

Organism: Mus musculus
Category: Metabolic
Propagated by homology from PW217219

Reactions among these elements
1. Dihydroxyacetone phosphate + NADH => Glycerol 3-phosphate + NAD; catalysed by Glycerol-3-phosphate dehydrogenase [NAD(+)], cytoplasmic (Gpd1)
2. Oleoyl-CoA + Glycerol 3-phosphate => Coenzyme A + LysoPA(18:1(9Z)/0:0); catalysed by Glycerol-3-phosphate acyltransferase (Gpam), glycerol-3-phosphate acyltransferase

Proteins
Glycerol-3-phosphate dehydrogenase [NAD(+)], cytoplasmic (Gpd1, P13707); Glycerol-3-phosphate dehydrogenase [NAD(+)], cytoplasmic (Gpd1, Q5DTS5); 1-Acyl-sn-glycerol-3-phosphate acyltransferase epsilon (Agpat5, Q9D1E8); 1-acyl-sn-glycerol-3-phosphate acyltransferase epsilon (Agpat5, Q8CGN6); Phosphatidate cytidylyltransferase 2 (Cds2, Q99L43); Phosphatidate cytidylyltransferase 2 (Cds2, Q6NSU1); CDP-diacylglycerol--glycerol-3-phosphate 3-phosphatidyltransferase, mitochondrial (Pgs1, Q8BHF7); CDP-diacylglycerol--glycerol-3-phosphate 3-phosphatidyltransferase, mitochondrial (Pgs1, Q8R4R7); Phosphatidylglycerophosphatase and protein-tyrosine phosphatase 1 (Ptpmt1, Q66GT5); Phosphatidylglycerophosphatase and protein-tyrosine phosphatase 1 (Ptpmt1, Q9D622); Glycerol-3-phosphate acyltransferase; Cardiolipin synthase

Genes in the diagram
Gpam, Crls1

Metabolites
CDP-DG(22:6(4Z,7Z,10Z,13Z,16Z,19Z)/18:2(9Z,12Z)); Coenzyme A; Cytidine monophosphate; Cytidine triphosphate; Dihydroxyacetone phosphate; Eicosatrienoyl-CoA; Glycerol 3-phosphate; Hydrogen Ion; LysoPA(18:1(9Z)/0:0); NAD; NADH; Oleoyl-CoA; PG(16:0/16:0); Phosphate; Pyrophosphate; Water

Description
Cardiolipin (CL) is an important component of the inner mitochondrial membrane where it constitutes about 20% of the total lipid composition. It is essential for the optimal function of numerous enzymes that are involved in mitochondrial energy metabolism (Wikipedia). Cardiolipin biosynthesis occurs mainly in the mitochondria, but there also exists an alternative synthesis route for CDP-diacylglycerol that takes place in the endoplasmic reticulum. This second route may supplement this pathway. All membrane-localized enzymes are coloured dark green in the image. First, dihydroxyacetone phosphate (or glycerone phosphate) from glycolysis is used by the cytosolic enzyme glycerol-3-phosphate dehydrogenase [NAD(+)] to synthesize sn-glycerol 3-phosphate. Second, the mitochondrial outer membrane enzyme glycerol-3-phosphate acyltransferase esterifies an acyl-group to the sn-1 position of sn-glycerol 3-phosphate to form 1-acyl-sn-glycerol 3-phosphate (lysophosphatidic acid or LPA). Third, the enzyme 1-acyl-sn-glycerol-3-phosphate acyltransferase converts LPA into phosphatidic acid (PA or 1,2-diacyl-sn-glycerol 3-phosphate) by esterifying an acyl-group to the sn-2 position of the glycerol backbone. PA is then transferred to the inner mitochondrial membrane to continue cardiolipin synthesis. Fourth, magnesium-dependent phosphatidate cytidylyltransferase catalyzes the conversion of PA into CDP-diacylglycerol. Fifth, CDP-diacylglycerol--glycerol-3-phosphate 3-phosphatidyltransferase synthesizes phosphatidylglycerophosphate (PGP). Sixth, phosphatidylglycerophosphatase and protein-tyrosine phosphatase dephosphorylates PGP to form phosphatidylglycerol (PG). Last, cardiolipin synthase catalyzes the synthesis of cardiolipin by transferring a phosphatidyl group from a second CDP-diacylglycerol to PG. It requires a divalent metal cation cofactor.